Reactions with no subsystem in an organism or community that the file does not name (part 92 of 162)
Subsystem of consensus_com (YunliEricHsieh/IMIC), a genome-scale metabolic model of an organism or community that the file does not name. It holds 46886 reactions and 11786 genes.

25162. MNXR138195_c8_r
   MNXM1105732 + MNXM1107418 → MNXM738068  (cytosol_8)
   Genes: HLX50_21895

25163. MNXR152930_c8
   MNXM739518 + MNXM738068 → MNXM1 + MNXM26 + MNXM319  (cytosol_8)
   Genes: HLX50_02140

25164. MNXR136189_c8
   MNXM1 + MNXM91692 → MNXM13 + MNXM91271  (cytosol_8)
   Genes: HLX50_20470

25165. MNXR151276_c8
   MNXM1 + MNXM1104283 + MNXM734522 → MNXM727276 + MNXM737416  (cytosol_8)
   Genes: HLX50_07270

25166. MNXR157256_c8
   MNXM3 + MNXM727276 + MNXM3382 → MNXM11 + MNXM728294 + MNXM733470  (cytosol_8)
   Genes: HLX50_20295

25167. MNXR157244_c8
   H2O + MNXM733470 → MNXM1 + MNXM727276 + MNXM3382  (cytosol_8)
   Genes: HLX50_06460

25168. MNXR136209_c8
   MNXM1 + MNXM1104352 + MNXM734212 → MNXM727276 + MNXM737491  (cytosol_8)
   Genes: HLX50_07270

25169. MNXR191037_c8
   MNXM3 + MNXM727276 + MNXM750 → MNXM11 + MNXM728294 + MNXM1093479  (cytosol_8)
   Genes: HLX50_20295

25170. MNXR191000_c8
   MNXM3 + MNXM402 + MNXM727276 → MNXM11 + MNXM728294 + MNXM1104435  (cytosol_8)
   Genes: HLX50_20295

25171. MNXR195420_c8
   MNXM3 + MNXM727276 + MNXM1137663 → MNXM11 + MNXM728294 + MNXM1104535  (cytosol_8)

25172. MNXR159071_c8
   MNXM727276 + MNXM1091884 → MNXM1104266 + MNXM1094266  (cytosol_8)
   Genes: HLX50_12035

25173. MNXR145929_c8_r
   MNXM1104266 + MNXM1277 → MNXM727276 + MNXM730606  (cytosol_8)
   Genes: HLX50_02750

25174. MNXR190496_c8
   MNXM727276 + MNXM1104585 → MNXM1104266 + MNXM1106156  (cytosol_8)

25175. MNXR188880_c8_r
   MNXM1104266 + MNXM25 → MNXM1104774 + MNXM26  (cytosol_8)
   Genes: HLX50_09710

25176. MNXR96324_c8_r
   MNXM1104774 + MNXM732898 → 4 MNXM1 + MNXM727276 + MNXM726805  (cytosol_8)

25177. MNXR192681_c8
   MNXM1 + MNXM1106786 → MNXM13 + MNXM6673  (cytosol_8)
   Genes: HLX50_20470

25178. MNXR112805_c8
   MNXM1 + H2O + MNXM1099 → MNXM729302 + MNXM1178  (cytosol_8)
   Genes: HLX50_22225 or HLX50_23180

25179. MNXR100560_c8
   MNXM1 + MNXM91071 → MNXM13 + MNXM6748  (cytosol_8)
   Genes: HLX50_20470

25180. MNXR145766_c8
   MNXM1 + MNXM738702 + MNXM727389 → MNXM5 + MNXM7517  (cytosol_8)
   Genes: HLX50_22555

25181. MNXR173084_c8
   MNXM5 + MNXM3963 → MNXM738702 + MNXM20 + MNXM13  (cytosol_8)

25182. MNXR146599_c8
   MNXM20 + MNXM741553 → MNXM741173 + MNXM315  (cytosol_8)
   Genes: HLX50_19530

25183. MNXR146599_c8_r
   MNXM741173 + MNXM315 → MNXM20 + MNXM741553  (cytosol_8)
   Genes: HLX50_19530

25184. MNXR103337_c8
   MNXM20 + MNXM118 → MNXM741173 + MNXM422  (cytosol_8)
   Genes: HLX50_07895 or HLX50_19220

25185. MNXR95923_c8
   MNXM741173 + MNXM276 → MNXM20 + MNXM738804  (cytosol_8)

25186. MNXR107300_c8
   MNXM20 + MNXM279 → MNXM741173 + MNXM1887  (cytosol_8)
   Genes: HLX50_05355 or HLX50_09775 or HLX50_10420 or HLX50_18945 or HLX50_19225

25187. MNXR107300_c8_r
   MNXM741173 + MNXM1887 → MNXM20 + MNXM279  (cytosol_8)
   Genes: HLX50_05355 or HLX50_09775 or HLX50_10420 or HLX50_18945 or HLX50_19225

25188. MNXR95161_c8
   MNXM20 + MNXM713 → MNXM741173 + MNXM594  (cytosol_8)
   Genes: HLX50_07105 or HLX50_07185 or HLX50_07970 or HLX50_16125 or HLX50_19530 or HLX50_20155 or HLX50_22685 or HLX50_23205

25189. MNXR95161_c8_r
   MNXM741173 + MNXM594 → MNXM20 + MNXM713  (cytosol_8)
   Genes: HLX50_07105 or HLX50_07185 or HLX50_07970 or HLX50_16125 or HLX50_19530 or HLX50_20155 or HLX50_22685 or HLX50_23205

25190. MNXR151806_c8
   MNXM20 + MNXM730546 → MNXM741173 + MNXM10318  (cytosol_8)
   Genes: HLX50_01105 or HLX50_07105 or HLX50_07185 or HLX50_07970 or HLX50_19530 or HLX50_20155 or HLX50_22685 or HLX50_23205

25191. MNXR151806_c8_r
   MNXM741173 + MNXM10318 → MNXM20 + MNXM730546  (cytosol_8)
   Genes: HLX50_01105 or HLX50_07105 or HLX50_07185 or HLX50_07970 or HLX50_19530 or HLX50_20155 or HLX50_22685 or HLX50_23205

25192. MNXR147815_c8
   MNXM20 + MNXM114266 → MNXM741173 + MNXM1104509  (cytosol_8)
   Genes: HLX50_17880

25193. MNXR147813_c8_r
   MNXM1104266 + MNXM741173 + MNXM1104509 → MNXM1 + MNXM727276 + MNXM20 + MNXM1108090  (cytosol_8)
   Genes: HLX50_17880

25194. MNXR152890_c8
   2 MNXM1 + H2O + MNXM7058 → MNXM729302 + MNXM13 + MNXM726453  (cytosol_8)
   Genes: HLX50_09170

25195. MNXR148456_c8
   MNXM1 + H2O + MNXM734337 → MNXM741173 + MNXM726749  (cytosol_8)
   Genes: HLX50_21825

25196. MNXR149049_c8
   H2O + MNXM726749 → MNXM1 + MNXM29 + MNXM726965  (cytosol_8)
   Genes: HLX50_15100 or HLX50_22625

25197. MNXR188902_c8
   2 MNXM1 + 2 MNXM738702 + MNXM617 → 2 MNXM5 + MNXM1103936  (cytosol_8)
   Genes: HLX50_01315 or HLX50_08790 or HLX50_21035

25198. MNXR190914_c8_r
   MNXM5 + MNXM1103936 → MNXM1 + MNXM738702 + MNXM281  (cytosol_8)
   Genes: HLX50_01315 or HLX50_08790 or HLX50_21035

25199. MNXR137622_c8
   12 MNXM1 + 8 MNXM738702 + 4 MNXM731940 + MNXM8756 → 4 H2O + 8 MNXM5 + 4 MNXM13 + 4 MNXM740696 + MNXM8748  (cytosol_8)
   Genes: HLX50_10095 or HLX50_22520

25200. MNXR192435_c8
   MNXM5 + MNXM1105855 → MNXM1 + MNXM738702 + MNXM1104491  (cytosol_8)
   Genes: HLX50_22365

25201. MNXR192435_c8_r
   MNXM1 + MNXM738702 + MNXM1104491 → MNXM5 + MNXM1105855  (cytosol_8)
   Genes: HLX50_22365

25202. MNXR145972_c8
   MNXM1105855 → MNXM1107898  (cytosol_8)
   Genes: HLX50_20660

25203. MNXR144996_c8
   MNXM37 + MNXM1107898 → MNXM741173 + MNXM1104065  (cytosol_8)
   Genes: HLX50_11285 or HLX50_12825

25204. MNXR115917_c8
   H2O + MNXM1104065 → MNXM729302 + MNXM1107898  (cytosol_8)
   Genes: HLX50_03325

25205. MNXR145952_c8
   MNXM3 + MNXM1107898 → MNXM1 + MNXM40333 + MNXM1106095  (cytosol_8)
   Genes: HLX50_21145

25206. MNXR137623_c8
   12 MNXM1 + 8 MNXM738702 + 4 MNXM731940 + MNXM7450 → 4 H2O + 8 MNXM5 + 4 MNXM13 + 4 MNXM740696 + MNXM8750  (cytosol_8)
   Genes: HLX50_10095 or HLX50_22520

25207. MNXR191205_c8
   MNXM5 + MNXM162 → MNXM1 + MNXM738702 + MNXM1093495  (cytosol_8)

25208. MNXR191204_c8_r
   MNXM1 + MNXM738702 + MNXM1093495 → MNXM5 + MNXM89661  (cytosol_8)

25209. MNXR173259_c8
   MNXM5 + MNXM3963 → MNXM1 + MNXM738702 + MNXM1093495  (cytosol_8)

25210. MNXR191205_c8_r
   MNXM1 + MNXM738702 + MNXM1093495 → MNXM5 + MNXM162  (cytosol_8)

25211. MNXR191428_c8
   MNXM162 → H2O + MNXM1092518  (cytosol_8)
   Genes: HLX50_08055

25212. MNXR154367_c8_r
   H2O + MNXM1092518 → MNXM1107753  (cytosol_8)
   Genes: HLX50_05470 or HLX50_10060 or HLX50_19840

25213. MNXR173177_c8
   MNXM1107753 → MNXM3963  (cytosol_8)
   Genes: HLX50_08055

25214. MNXR173260_c8
   MNXM3963 → H2O + MNXM1092518  (cytosol_8)
   Genes: HLX50_08055

25215. MNXR191428_c8_r
   H2O + MNXM1092518 → MNXM162  (cytosol_8)
   Genes: HLX50_08055

25216. MNXR115984_c8
   MNXM8 + MNXM162 → MNXM10 + MNXM20 + MNXM13  (cytosol_8)
   Genes: HLX50_19545

25217. MNXR152921_c8_r
   MNXM1 + MNXM10 + MNXM20 → MNXM8 + MNXM733232  (cytosol_8)
   Genes: HLX50_23985

25218. MNXR188200_c8
   MNXM8 + MNXM1104721 → MNXM1 + MNXM10 + MNXM1104699  (cytosol_8)
   Genes: HLX50_22870

25219. MNXR95708_c8_r
   MNXM1 + MNXM10 + MNXM736417 → MNXM8 + MNXM729800  (cytosol_8)
   Genes: HLX50_18905 or HLX50_21315 or HLX50_24500

25220. MNXR158024_c8
   MNXM8 + MNXM1091795 → MNXM1 + MNXM10 + MNXM1091884  (cytosol_8)
   Genes: HLX50_22870

25221. MNXR152943_c8_r
   MNXM1 + MNXM10 + MNXM310 → MNXM8 + MNXM732880  (cytosol_8)
   Genes: HLX50_21315

25222. MNXR101018_c8
   MNXM8 + H2O + MNXM732880 → 2 MNXM1 + MNXM10 + MNXM731835  (cytosol_8)
   Genes: HLX50_18945 or HLX50_23930

25223. MNXR95728_c8_r
   MNXM1 + MNXM10 + MNXM1017 → MNXM8 + MNXM3230  (cytosol_8)
   Genes: HLX50_02020 or HLX50_18905

25224. MNXR158025_c8
   MNXM8 + MNXM1091791 → MNXM1 + MNXM10 + MNXM1091880  (cytosol_8)
   Genes: HLX50_22870

25225. MNXR152946_c8_r
   2 MNXM1 + MNXM10 + MNXM737265 → MNXM8 + H2O + MNXM473  (cytosol_8)
   Genes: HLX50_18945

25226. MNXR152947_c8
   MNXM8 + H2O + MNXM473 → MNXM1 + MNXM10 + MNXM737266  (cytosol_8)
   Genes: HLX50_05355 or HLX50_09775 or HLX50_10420 or HLX50_18945 or HLX50_19225

25227. MNXR96232_c8_r
   MNXM1 + MNXM10 + MNXM729595 → MNXM8 + MNXM1104965  (cytosol_8)
   Genes: HLX50_23800

25228. MNXR158027_c8
   MNXM8 + MNXM1091781 → MNXM1 + MNXM10 + MNXM1091873  (cytosol_8)
   Genes: HLX50_22870

25229. MNXR192410_c8_r
   MNXM1 + MNXM10 + MNXM455 → MNXM8 + MNXM1107702  (cytosol_8)
   Genes: HLX50_05525

25230. MNXR145162_c8
   MNXM8 + MNXM1104724 → MNXM1 + MNXM10 + MNXM1093448  (cytosol_8)
   Genes: HLX50_22870

25231. MNXR155846_c8_r
   MNXM1 + MNXM10 + MNXM736417 + MNXM300 → MNXM8 + H2O + MNXM464  (cytosol_8)
   Genes: HLX50_16225

25232. MNXR188203_c8
   MNXM8 + MNXM1104681 → MNXM1 + MNXM10 + MNXM1104685  (cytosol_8)
   Genes: HLX50_22870

25233. MNXR144947_c8_r
   MNXM1 + MNXM10 + MNXM1108073 → MNXM8 + MNXM9 + MNXM739945  (cytosol_8)
   Genes: HLX50_06370 or HLX50_19205

25234. MNXR146531_c8_r
   MNXM77 + MNXM739945 → MNXM1103932  (cytosol_8)

25235. MNXR146531_c8
   MNXM1103932 → MNXM77 + MNXM739945  (cytosol_8)

25236. MNXR104868_c8_r
   MNXM739945 + MNXM733314 → MNXM1104056 + MNXM186  (cytosol_8)
   Genes: HLX50_22890

25237. MNXR146555_c8
   MNXM258 + MNXM186 → MNXM1107898 + MNXM739945  (cytosol_8)
   Genes: HLX50_22890

25238. MNXR173115_c8
   MNXM1107898 + MNXM1101474 → MNXM1 + MNXM1106095 + MNXM1102128  (cytosol_8)
   Genes: HLX50_21145

25239. MNXR146332_c8
   MNXM741334 + MNXM1102128 → H2O + MNXM729076 + MNXM572  (cytosol_8)
   Genes: HLX50_06760 or HLX50_09725 or HLX50_14710 or HLX50_22845 or HLX50_23685 or (HLX50_11230 and HLX50_11860) or (HLX50_00165 and HLX50_11230 and HLX50_11860) or (HLX50_06760 and HLX50_11230 and HLX50_11860) or (HLX50_11230 and HLX50_11860 and HLX50_22725) or (HLX50_18610 and HLX50_18615 and HLX50_23685)

25240. MNXR101932_c8
   H2O + MNXM572 → MNXM1 + MNXM9 + MNXM234  (cytosol_8)
   Genes: HLX50_04930

25241. MNXR137624_c8
   15 MNXM1 + 10 MNXM738702 + 5 MNXM731940 + MNXM8603 → 5 H2O + 10 MNXM5 + 5 MNXM13 + 5 MNXM740696 + MNXM8998  (cytosol_8)
   Genes: HLX50_10095 or HLX50_22520

25242. MNXR108523_c8
   MNXM5 + MNXM727373 → MNXM1 + MNXM738702 + MNXM727363  (cytosol_8)
   Genes: HLX50_07075

25243. MNXR137626_c8
   15 MNXM1 + 10 MNXM738702 + 5 MNXM731940 + MNXM8756 → 5 H2O + 10 MNXM5 + 5 MNXM13 + 5 MNXM740696 + MNXM8752  (cytosol_8)
   Genes: HLX50_10095 or HLX50_22520

25244. MNXR192434_c8
   MNXM5 + MNXM1105858 → MNXM1 + MNXM738702 + MNXM1104491  (cytosol_8)
   Genes: HLX50_22365

25245. MNXR137628_c8
   18 MNXM1 + 12 MNXM738702 + 6 MNXM731940 + MNXM8603 → 6 H2O + 12 MNXM5 + 6 MNXM13 + 6 MNXM740696 + MNXM8708  (cytosol_8)
   Genes: HLX50_10095 or HLX50_22520

25246. MNXR146106_c8
   MNXM5 + MNXM737312 → MNXM738702 + MNXM13 + MNXM153  (cytosol_8)
   Genes: HLX50_07975

25247. MNXR94842_c8_r
   MNXM1 + MNXM10 + MNXM153 → MNXM8 + MNXM988  (cytosol_8)
   Genes: HLX50_11865

25248. MNXR188205_c8
   MNXM8 + MNXM1104711 → MNXM1 + MNXM10 + MNXM1104695  (cytosol_8)
   Genes: HLX50_22870

25249. MNXR111060_c8_r
   2 MNXM1 + MNXM10 + MNXM1406 → MNXM8 + H2O + MNXM1378  (cytosol_8)
   Genes: HLX50_19235

25250. MNXR188207_c8
   MNXM8 + MNXM1104726 → MNXM1 + MNXM10 + MNXM1103776  (cytosol_8)
   Genes: HLX50_22870

25251. MNXR189219_c8_r
   2 MNXM1 + MNXM10 + MNXM1107695 → MNXM8 + H2O + MNXM1105765  (cytosol_8)

25252. MNXR192546_c8_r
   MNXM1 + H2O + MNXM1105765 → MNXM735438 + MNXM1105941  (cytosol_8)

25253. MNXR189676_c8
   MNXM8 + MNXM1105941 → MNXM1 + MNXM10 + MNXM1102163  (cytosol_8)
   Genes: HLX50_12795 or HLX50_12880

25254. MNXR145064_c8_r
   MNXM1 + MNXM10 + MNXM731056 → MNXM8 + MNXM731248  (cytosol_8)

25255. MNXR192518_c8
   MNXM8 + MNXM1106166 → MNXM1 + MNXM10 + MNXM1104713  (cytosol_8)
   Genes: HLX50_22870

25256. MNXR188214_c8_r
   MNXM1 + MNXM10 + MNXM1104585 → MNXM8 + MNXM1104693  (cytosol_8)
   Genes: HLX50_05525

25257. MNXR100878_c8
   MNXM8 + MNXM741109 → MNXM1 + MNXM10 + MNXM1602  (cytosol_8)
   Genes: HLX50_04185 or HLX50_19545

25258. MNXR101009_c8_r
   MNXM1 + MNXM10 + MNXM1093274 → MNXM8 + MNXM490899 + MNXM909  (cytosol_8)
   Genes: HLX50_21315

25259. MNXR101009_c8
   MNXM8 + MNXM490899 + MNXM909 → MNXM1 + MNXM10 + MNXM1093274  (cytosol_8)
   Genes: HLX50_21315

25260. MNXR100353_c8
   H2O + MNXM1093274 → MNXM1 + MNXM731834 + MNXM490899  (cytosol_8)
   Genes: HLX50_04320 or HLX50_05165 or HLX50_07170 or HLX50_07430

25261. MNXR112360_c8
   3 MNXM1 + MNXM2588 → MNXM5657  (cytosol_8)
   Genes: HLX50_12235

25262. MNXR112360_c8_r
   MNXM5657 → 3 MNXM1 + MNXM2588  (cytosol_8)
   Genes: HLX50_12235

25263. MNXR112240_c8
   3 MNXM1 + MNXM1103601 → MNXM1103883  (cytosol_8)
   Genes: HLX50_02025

25264. MNXR112240_c8_r
   MNXM1103883 → 3 MNXM1 + MNXM1103601  (cytosol_8)
   Genes: HLX50_02025

25265. MNXR173257_c8
   MNXM1 + 2 H2O + MNXM6272 → MNXM729302 + MNXM331  (cytosol_8)
   Genes: HLX50_08055

25266. MNXR100288_c8
   MNXM331 → MNXM741173  (cytosol_8)
   Genes: HLX50_19515

25267. MNXR102221_c8
   MNXM741173 + MNXM817 → MNXM730 + MNXM741175  (cytosol_8)
   Genes: HLX50_08000

25268. MNXR95256_c8
   MNXM3 + MNXM730 → MNXM40333 + MNXM1384  (cytosol_8)
   Genes: HLX50_04920

25269. MNXR95530_c8
   MNXM1 + MNXM738702 + MNXM1384 → MNXM5 + MNXM9 + MNXM1062  (cytosol_8)
   Genes: HLX50_20565

25270. MNXR95388_c8_r
   MNXM741173 + MNXM1062 → MNXM20 + MNXM817  (cytosol_8)
   Genes: HLX50_19220 or HLX50_21180

25271. MNXR192118_c8
   MNXM735438 + MNXM20 + MNXM1106012 → MNXM13 + MNXM25 + MNXM1106064  (cytosol_8)
   Genes: HLX50_05320 and HLX50_12215 and HLX50_21100

25272. MNXR192660_c8
   MNXM1 + MNXM25 + MNXM1105937 → MNXM1105762 + MNXM737340  (cytosol_8)
   Genes: HLX50_20990 or HLX50_20995

25273. MNXR192397_c8_r
   MNXM1105762 + MNXM1106007 → MNXM1 + MNXM1093479 + MNXM1105937  (cytosol_8)
   Genes: HLX50_08110

25274. MNXR192647_c8
   MNXM1 + MNXM1107192 + MNXM1105937 → MNXM1105762 + MNXM46  (cytosol_8)
   Genes: HLX50_10455

25275. MNXR192173_c8_r
   MNXM1105762 + MNXM1104717 → MNXM1 + MNXM1103616 + MNXM1105937  (cytosol_8)
   Genes: HLX50_08110

25276. MNXR192608_c8
   MNXM114 + MNXM1105937 → MNXM1105762 + MNXM1105060  (cytosol_8)
   Genes: HLX50_11705

25277. MNXR192608_c8_r
   MNXM1105762 + MNXM1105060 → MNXM114 + MNXM1105937  (cytosol_8)
   Genes: HLX50_11705

25278. MNXR146137_c8
   MNXM114 + MNXM3 + MNXM90667 → 2 MNXM1 + MNXM11 + MNXM728294 + MNXM732984  (cytosol_8)
   Genes: HLX50_09250

25279. MNXR173339_c8
   MNXM1 + 2 H2O + MNXM5613 → MNXM729302 + MNXM1105731  (cytosol_8)
   Genes: HLX50_08055

25280. MNXR190644_c8
   MNXM3 + 2 MNXM1105731 → MNXM1 + MNXM9 + MNXM40333 + MNXM1104679  (cytosol_8)
   Genes: HLX50_08095

25281. MNXR151761_c8
   MNXM3 + MNXM1104679 + MNXM739165 → MNXM1 + MNXM9 + MNXM40333 + MNXM740296  (cytosol_8)
   Genes: HLX50_22305

25282. MNXR109033_c8
   2 MNXM1 + H2O + MNXM1015 → MNXM729302 + MNXM13 + MNXM162802  (cytosol_8)
   Genes: HLX50_09170

25283. MNXR173403_c8
   2 MNXM1 + H2O + MNXM1015 → MNXM729302 + MNXM13 + MNXM732376  (cytosol_8)
   Genes: HLX50_09170

25284. MNXR151409_c8
   MNXM20 + MNXM732376 → MNXM741173 + MNXM305  (cytosol_8)
   Genes: HLX50_07895 or HLX50_19220

25285. MNXR188437_c8
   MNXM8 + MNXM727276 + MNXM305 → MNXM10 + MNXM1106156 + MNXM13  (cytosol_8)

25286. MNXR101439_c8_r
   MNXM1 + MNXM10 + MNXM46 → MNXM8 + MNXM1107192  (cytosol_8)
   Genes: HLX50_23985

25287. MNXR101439_c8
   MNXM8 + MNXM1107192 → MNXM1 + MNXM10 + MNXM46  (cytosol_8)
   Genes: HLX50_23985

25288. MNXR102495_c8_r
   MNXM1 + MNXM10 + MNXM1514 → MNXM8 + MNXM1407  (cytosol_8)
   Genes: HLX50_07090

25289. MNXR102495_c8
   MNXM8 + MNXM1407 → MNXM1 + MNXM10 + MNXM1514  (cytosol_8)
   Genes: HLX50_07090

25290. MNXR191291_c8_r
   MNXM1 + MNXM10 + MNXM1107898 → MNXM8 + MNXM1104463  (cytosol_8)

25291. MNXR191291_c8
   MNXM8 + MNXM1104463 → MNXM1 + MNXM10 + MNXM1107898  (cytosol_8)

25292. MNXR100097_c8_r
   MNXM1 + MNXM10 + MNXM729383 → MNXM8 + 2 MNXM490899  (cytosol_8)
   Genes: HLX50_09600

25293. MNXR100355_c8
   MNXM310 + MNXM490899 → MNXM1093274  (cytosol_8)
   Genes: HLX50_00035 or HLX50_20205

25294. MNXR146396_c8
   2 MNXM490899 + MNXM732925 → MNXM1 + MNXM738068 + MNXM726339 + MNXM729383  (cytosol_8)

25295. MNXR123164_c8
   MNXM1 + MNXM738783 → MNXM1106156 + MNXM13  (cytosol_8)
   Genes: HLX50_00330 or HLX50_10095

25296. MNXR146395_c8
   MNXM1106156 + MNXM1104082 → MNXM727276 + MNXM1104105  (cytosol_8)

25297. MNXR146395_c8_r
   MNXM727276 + MNXM1104105 → MNXM1106156 + MNXM1104082  (cytosol_8)

25298. MNXR189183_c8
   MNXM1106156 + MNXM1104495 → MNXM727276 + MNXM726584  (cytosol_8)

25299. MNXR189183_c8_r
   MNXM727276 + MNXM726584 → MNXM1106156 + MNXM1104495  (cytosol_8)

25300. MNXR188833_c8
   MNXM1106156 + MNXM1103837 → MNXM727276 + MNXM1104147  (cytosol_8)

25301. MNXR134477_c8
   MNXM727276 + MNXM1104147 → MNXM1106156 + MNXM726654  (cytosol_8)
   Genes: HLX50_12035

25302. MNXR188833_c8_r
   MNXM727276 + MNXM1104147 → MNXM1106156 + MNXM1103837  (cytosol_8)

25303. MNXR188441_c8
   MNXM8 + MNXM727276 + MNXM244 → MNXM10 + MNXM1104266 + MNXM13  (cytosol_8)

25304. MNXR152122_c8_r
   3 MNXM1 + 2 MNXM10 + MNXM1104890 → 2 MNXM8 + H2O + MNXM1104702  (cytosol_8)
   Genes: HLX50_15930

25305. MNXR152257_c8
   H2O + MNXM1104702 → 2 MNXM1 + MNXM1104823 + MNXM1106068  (cytosol_8)
   Genes: HLX50_04495 or HLX50_04930 or HLX50_19460

25306. MNXR152763_c8_r
   MNXM1104823 + MNXM1101902 → MNXM1104529 + MNXM733032  (cytosol_8)
   Genes: HLX50_01915

25307. MNXR151858_c8
   MNXM732761 + MNXM1104529 → MNXM1 + MNXM1102128 + MNXM739668  (cytosol_8)
   Genes: HLX50_22285 or HLX50_24055

25308. MNXR146336_c8
   MNXM741333 + MNXM1102128 → H2O + MNXM729075 + MNXM572  (cytosol_8)
   Genes: HLX50_06915 or HLX50_21140

25309. MNXR101938_c8
   MNXM3 + MNXM572 → MNXM40333 + MNXM452  (cytosol_8)
   Genes: HLX50_19485 or HLX50_21900

25310. MNXR95450_c8_r
   2 MNXM40333 → MNXM3 + MNXM728294  (cytosol_8)
   Genes: HLX50_19485

25311. MNXR95433_c8
   MNXM3 + MNXM704 → MNXM1 + MNXM40333 + MNXM266  (cytosol_8)

25312. MNXR112800_c8
   2 MNXM1 + 2 MNXM738702 + MNXM19347 → 2 H2O + 2 MNXM5 + MNXM1093360  (cytosol_8)
   Genes: HLX50_09160

25313. MNXR95711_c8_r
   MNXM5 + MNXM89612 → MNXM1 + MNXM738702 + MNXM435  (cytosol_8)
   Genes: HLX50_00235 or HLX50_16000

25314. MNXR191498_c8
   MNXM1 + MNXM738702 + MNXM1227 → MNXM5 + cpd90018  (cytosol_8)
   Genes: HLX50_07270

25315. MNXR100098_c8_r
   MNXM5 + 2 MNXM490899 → MNXM1 + MNXM738702 + MNXM729383  (cytosol_8)
   Genes: HLX50_09600

25316. MNXR177766_c8
   2 MNXM1 + 2 MNXM169 + MNXM1168 → H2O + 2 MNXM178 + MNXM606  (cytosol_8)
   Genes: HLX50_21920

25317. MNXR192291_c8
   H2O + MNXM606 + MNXM1105930 → 2 MNXM1 + MNXM1168 + MNXM1107626  (cytosol_8)
   Genes: HLX50_21920

25318. MNXR192291_c8_r
   2 MNXM1 + MNXM1168 + MNXM1107626 → H2O + MNXM606 + MNXM1105930  (cytosol_8)
   Genes: HLX50_21920

25319. MNXR145182_c8
   MNXM1168 + MNXM727373 → H2O + MNXM606 + MNXM727363  (cytosol_8)
   Genes: HLX50_21920

25320. MNXR145133_c8_r
   2 MNXM490899 + MNXM727363 → MNXM729383 + MNXM727373  (cytosol_8)
   Genes: HLX50_00165

25321. MNXR109550_c8_r
   MNXM1 + MNXM729383 + MNXM735978 + MNXM5434 → 2 MNXM490899 + MNXM1622  (cytosol_8)
   Genes: HLX50_22270

25322. MNXR109550_c8
   2 MNXM490899 + MNXM1622 → MNXM1 + MNXM729383 + MNXM735978 + MNXM5434  (cytosol_8)
   Genes: HLX50_22270

25323. MNXR145493_c8
   MNXM1 + MNXM731940 → MNXM13 + MNXM727677  (cytosol_8)
   Genes: HLX50_10095 or HLX50_22520

25324. MNXR152849_c8_r
   MNXM727276 + MNXM727677 → MNXM1104266 + MNXM740696  (cytosol_8)
   Genes: HLX50_01035 or HLX50_03260 or HLX50_03455 or HLX50_09545 or HLX50_14990 or HLX50_20295 or HLX50_22670 and HLX50_12590 or HLX50_12605 or HLX50_12615 or HLX50_12620 and HLX50_12595 or HLX50_12600

25325. MNXR106436_c8_r
   MNXM9 + MNXM1104266 + MNXM40333 → MNXM3 + MNXM727276 + MNXM26  (cytosol_8)
   Genes: HLX50_09425

25326. MNXR134492_c8_r
   MNXM1 + MNXM26 + MNXM731932 → MNXM732923 + MNXM731457  (cytosol_8)
   Genes: HLX50_02140

25327. MNXR134492_c8
   MNXM732923 + MNXM731457 → MNXM1 + MNXM26 + MNXM731932  (cytosol_8)
   Genes: HLX50_02140

25328. MNXR112247_c8
   MNXM1 + MNXM83 + MNXM1102546 → MNXM11 + MNXM7283  (cytosol_8)
   Genes: HLX50_20120

25329. MNXR112248_c8
   MNXM83 + MNXM7283 → MNXM1 + MNXM11 + MNXM7286  (cytosol_8)
   Genes: HLX50_20120

25330. MNXR182036_c8
   MNXM1 + MNXM738702 + MNXM17203 → MNXM5 + MNXM8527  (cytosol_8)
   Genes: HLX50_22555

25331. MNXR162568_c8_r
   MNXM5 + MNXM6020 → MNXM1 + MNXM738702 + MNXM1091872  (cytosol_8)
   Genes: HLX50_10105

25332. rxn90079_c8
   MNXM1 + MNXM735592 + MNXM10103 → MNXM1104082 + MNXM735910  (cytosol_8)
   Genes: HLX50_02025

25333. rxn90080_c8
   MNXM1 + MNXM727182 + MNXM163192 → MNXM1103837 + cpd90013  (cytosol_8)
   Genes: HLX50_02025

25334. rxn90093_c8
   2 MNXM1 + MNXM107 + MNXM731962 → H2O + MNXM731953 + MNXM1107903  (cytosol_8)
   Genes: HLX50_22410

25335. MNXR151787_c8
   MNXM731834 + 2 MNXM731953 → 2 MNXM1 + MNXM23 + 2 MNXM731962  (cytosol_8)
   Genes: HLX50_08140 and HLX50_21235 and HLX50_21240

25336. MNXR100757_c8
   2 MNXM1 + 2 MNXM169 → 2 MNXM178 + MNXM1108018  (cytosol_8)
   Genes: HLX50_23000 or HLX50_12370

25337. MNXR151279_c8
   MNXM1 + MNXM728548 + MNXM734522 → MNXM740696 + MNXM737416  (cytosol_8)
   Genes: HLX50_19760

25338. MNXR153303_c8
   MNXM1103718 + MNXM737416 → MNXM1 + MNXM11 + MNXM736330  (cytosol_8)
   Genes: HLX50_20115

25339. MNXR134954_c8
   MNXM1 + MNXM727276 + MNXM7607 → MNXM1104352 + MNXM740696  (cytosol_8)
   Genes: HLX50_10110

25340. MNXR127022_c8
   MNXM1104352 + MNXM66 → MNXM727276 + MNXM734212  (cytosol_8)
   Genes: HLX50_19505

25341. MNXR188587_c8
   MNXM8 + MNXM727276 + MNXM732866 → MNXM10 + MNXM13 + MNXM1104531  (cytosol_8)
   Genes: HLX50_19075

25342. MNXR146927_c8_r
   3 MNXM1 + 2 MNXM10 + MNXM740283 → 2 MNXM8 + H2O + MNXM1104529  (cytosol_8)
   Genes: HLX50_12885

25343. MNXR146642_c8
   MNXM1104529 → MNXM1100890  (cytosol_8)
   Genes: HLX50_23620

25344. MNXR146642_c8_r
   MNXM1100890 → MNXM1104529  (cytosol_8)
   Genes: HLX50_23620

25345. MNXR151539_c8
   MNXM1104529 → MNXM1101258  (cytosol_8)
   Genes: HLX50_12855 or HLX50_23230

25346. MNXR152324_c8
   H2O + MNXM1101258 → MNXM1105881 + MNXM1102128  (cytosol_8)
   Genes: HLX50_12855 or HLX50_23230

25347. MNXR146335_c8
   MNXM741334 + MNXM1102128 → H2O + MNXM572 + MNXM729079  (cytosol_8)
   Genes: HLX50_23685 and HLX50_18610

25348. MNXR105160_c8_r
   MNXM40333 + MNXM572 → MNXM3 + MNXM234  (cytosol_8)
   Genes: HLX50_10080 or HLX50_20130

25349. MNXR102028_c8
   H2O + MNXM234 → MNXM9 + MNXM492  (cytosol_8)
   Genes: HLX50_10805 or HLX50_19130

25350. MNXR97817_c8
   MNXM3 + MNXM492 → MNXM1 + MNXM40333 + MNXM234  (cytosol_8)

25351. MNXR96481_c8
   2 MNXM1 + MNXM742 → MNXM729302 + MNXM13  (cytosol_8)

25352. MNXR134956_c8
   MNXM1 + MNXM738702 + MNXM10116 → MNXM5 + MNXM10035  (cytosol_8)
   Genes: HLX50_10105

25353. MNXR134957_c8
   MNXM10035 → H2O + MNXM9168  (cytosol_8)
   Genes: HLX50_20085

25354. MNXR134957_c8_r
   H2O + MNXM9168 → MNXM10035  (cytosol_8)
   Genes: HLX50_20085

25355. MNXR134956_c8_r
   MNXM5 + MNXM10035 → MNXM1 + MNXM738702 + MNXM10116  (cytosol_8)
   Genes: HLX50_10105

25356. MNXR136233_c8
   2 MNXM1 + MNXM11395 → MNXM13 + MNXM7306  (cytosol_8)
   Genes: HLX50_20470

25357. MNXR136232_c8
   2 MNXM1 + MNXM11361 → MNXM13 + MNXM7295  (cytosol_8)
   Genes: HLX50_20470

25358. MNXR136231_c8
   2 MNXM1 + MNXM11397 → MNXM13 + MNXM7307  (cytosol_8)
   Genes: HLX50_20470

25359. MNXR149443_c8
   MNXM1 + MNXM738702 + MNXM735438 + MNXM90440 → H2O + MNXM5 + MNXM1104278  (cytosol_8)
   Genes: HLX50_19375

25360. MNXR149256_c8
   MNXM1102072 + MNXM1104278 → MNXM1 + MNXM1102167 + MNXM232  (cytosol_8)
   Genes: HLX50_09390

25361. MNXR136230_c8
   2 MNXM1 + MNXM11399 → MNXM13 + MNXM7308  (cytosol_8)
   Genes: HLX50_20470

25362. MNXR136229_c8
   2 MNXM1 + MNXM11359 → MNXM13 + MNXM7294  (cytosol_8)
   Genes: HLX50_20470

25363. MNXR95942_c8
   MNXM1 + MNXM741173 → MNXM192 + MNXM13  (cytosol_8)
   Genes: HLX50_06480

25364. MNXR146433_c8
   2 MNXM1 + MNXM1104857 → MNXM726711 + MNXM740871  (cytosol_8)
   Genes: HLX50_04270

25365. MNXR114626_c8
   MNXM726711 + MNXM164684 → 2 MNXM1 + MNXM53152  (cytosol_8)
   Genes: HLX50_10320

25366. MNXR136228_c8
   2 MNXM1 + MNXM11393 → MNXM13 + MNXM7305  (cytosol_8)
   Genes: HLX50_20470

25367. MNXR122143_c8
   MNXM1 + MNXM1094294 + MNXM8887 → MNXM796 + MNXM12257  (cytosol_8)
   Genes: HLX50_22960

25368. MNXR122143_c8_r
   MNXM796 + MNXM12257 → MNXM1 + MNXM1094294 + MNXM8887  (cytosol_8)
   Genes: HLX50_22960

25369. MNXR176056_c8
   MNXM1 + MNXM738702 + MNXM727019 → MNXM5 + MNXM727159  (cytosol_8)
   Genes: HLX50_04290

25370. MNXR162571_c8_r
   MNXM5 + MNXM6018 → MNXM1 + MNXM738702 + MNXM1091917  (cytosol_8)
   Genes: HLX50_10105

25371. MNXR150756_c8
   MNXM1 + MNXM738702 + MNXM725938 → MNXM5 + MNXM725916  (cytosol_8)
   Genes: HLX50_05525 or HLX50_10105

25372. MNXR188806_c8_r
   MNXM5 + MNXM4930 → MNXM1 + MNXM738702 + MNXM1093448  (cytosol_8)
   Genes: HLX50_10105

25373. MNXR114031_c8
   2 MNXM1 + MNXM1101289 + MNXM4961 → MNXM11 + MNXM13 + MNXM662  (cytosol_8)
   Genes: HLX50_20585

25374. MNXR106384_c8
   MNXM1 + MNXM8 + 2 MNXM726711 → MNXM10 + 2 MNXM726712  (cytosol_8)

25375. MNXR188816_c8_r
   MNXM1 + MNXM10 + MNXM20 + MNXM1106164 → MNXM8 + H2O + MNXM735171  (cytosol_8)
   Genes: HLX50_06415

25376. MNXR188816_c8
   MNXM8 + H2O + MNXM735171 → MNXM1 + MNXM10 + MNXM20 + MNXM1106164  (cytosol_8)
   Genes: HLX50_06415

25377. MNXR190916_c8_r
   MNXM1 + MNXM10 + MNXM281 → MNXM8 + MNXM1103936  (cytosol_8)
   Genes: HLX50_01315 or HLX50_08790 or HLX50_21035

25378. MNXR191201_c8_r
   MNXM1 + MNXM1103936 + MNXM257 + MNXM1105928 → MNXM234 + MNXM1107623 + MNXM1102150  (cytosol_8)
   Genes: HLX50_21030

25379. MNXR188916_c8
   MNXM234 + MNXM1102150 → MNXM281 + MNXM257  (cytosol_8)
   Genes: HLX50_21030

25380. MNXR97804_c8
   MNXM3 + MNXM257 → MNXM40333 + MNXM152  (cytosol_8)
   Genes: HLX50_10080

25381. MNXR101937_c8
   MNXM3 + MNXM152 → MNXM40333 + MNXM394  (cytosol_8)
   Genes: HLX50_19485 or HLX50_21900

25382. MNXR97809_c8
   H2O + MNXM394 → MNXM1 + MNXM11 + MNXM257  (cytosol_8)
   Genes: HLX50_07670 or HLX50_19460

25383. MNXR108046_c8_r
   MNXM1 + MNXM957 + H2O → MNXM1714  (cytosol_8)
   Genes: none (spontaneous)

25384. MNXR108046_c8
   MNXM1714 → MNXM1 + MNXM957 + H2O  (cytosol_8)
   Genes: none (spontaneous)

25385. MNXR97428_c8_r
   MNXM1 + MNXM465 → H2O + MNXM252  (cytosol_8)
   Genes: HLX50_09440 or HLX50_11265

25386. MNXR97418_c8
   MNXM232 + MNXM252 → MNXM191 + MNXM235  (cytosol_8)
   Genes: HLX50_12115

25387. MNXR188600_c8_r
   MNXM1104453 + MNXM235 → MNXM11 + MNXM1103557  (cytosol_8)
   Genes: HLX50_04420

25388. MNXR97425_c8
   MNXM737340 + MNXM252 → MNXM25 + MNXM235  (cytosol_8)
   Genes: HLX50_12115

25389. MNXR188565_c8_r
   MNXM1103802 + MNXM25 → MNXM1104774 + MNXM729595  (cytosol_8)
   Genes: HLX50_21840 or (HLX50_21835 and HLX50_21840)

25390. MNXR188878_c8_r
   MNXM9 + MNXM1104774 + MNXM40333 → MNXM3 + MNXM727276 + MNXM25  (cytosol_8)
   Genes: HLX50_09710 or (HLX50_20955 and HLX50_20960)

25391. MNXR104614_c8_r
   MNXM25 + MNXM732898 → 4 MNXM1 + MNXM1104774 + MNXM217  (cytosol_8)
   Genes: HLX50_15205

25392. MNXR97797_c8_r
   MNXM1 + MNXM738702 + MNXM2124 → MNXM5 + MNXM694  (cytosol_8)
   Genes: HLX50_03905

25393. MNXR104378_c8_r
   MNXM5 + MNXM602 → MNXM1 + MNXM738702 + MNXM611  (cytosol_8)
   Genes: HLX50_21665

25394. MNXR100113_c8_r
   2 MNXM1 + MNXM738702 + MNXM1406 → H2O + MNXM5 + MNXM1378  (cytosol_8)
   Genes: HLX50_19235

25395. MNXR107916_c8_r
   MNXM5 + MNXM735341 → MNXM1 + MNXM738702 + MNXM1107985  (cytosol_8)
   Genes: HLX50_09540 or HLX50_09810

25396. MNXR157861_c8_r
   MNXM1 + MNXM29 + MNXM738068 → H2O + MNXM1093058  (cytosol_8)
   Genes: HLX50_06125

25397. MNXR157861_c8
   H2O + MNXM1093058 → MNXM1 + MNXM29 + MNXM738068  (cytosol_8)
   Genes: HLX50_06125

25398. MNXR157872_c8_r
   MNXM1 + MNXM29 + MNXM1106762 → H2O + MNXM1093060  (cytosol_8)
   Genes: HLX50_06125

25399. MNXR157872_c8
   H2O + MNXM1093060 → MNXM1 + MNXM29 + MNXM1106762  (cytosol_8)
   Genes: HLX50_06125

25400. MNXR191131_c8_r
   2 MNXM1106762 → H2O + MNXM729832  (cytosol_8)
   Genes: HLX50_07235 or HLX50_22625

25401. MNXR191131_c8
   H2O + MNXM729832 → 2 MNXM1106762  (cytosol_8)
   Genes: HLX50_07235 or HLX50_22625

25402. MNXR157881_c8_r
   MNXM1 + MNXM29 + MNXM741664 → H2O + MNXM1093062  (cytosol_8)
   Genes: HLX50_06125

25403. MNXR157881_c8
   H2O + MNXM1093062 → MNXM1 + MNXM29 + MNXM741664  (cytosol_8)
   Genes: HLX50_06125

25404. MNXR157886_c8_r
   MNXM1 + MNXM29 + MNXM76 → H2O + MNXM1093063  (cytosol_8)
   Genes: HLX50_06125

25405. MNXR157886_c8
   H2O + MNXM1093063 → MNXM1 + MNXM29 + MNXM76  (cytosol_8)
   Genes: HLX50_06125

25406. MNXR100482_c8_r
   MNXM1 + MNXM60 → H2O + MNXM13  (cytosol_8)
   Genes: HLX50_07710 (can also be spontaneous)

25407. MNXR147400_c8_r
   MNXM1 + MNXM1108206 + MNXM737312 → MNXM46 + MNXM696  (cytosol_8)

25408. MNXR103099_c8
   MNXM3 + MNXM46 → MNXM40333 + MNXM73 + MNXM13  (cytosol_8)
   Genes: HLX50_03075 or HLX50_19645

25409. MNXR190581_c8_r
   MNXM40333 + MNXM1103285 → MNXM728294 + MNXM1103553  (cytosol_8)
   Genes: HLX50_19485

25410. MNXR188537_c8
   H2O + MNXM1103553 → MNXM1 + MNXM9 + MNXM1103285  (cytosol_8)
   Genes: HLX50_11275 or HLX50_12415 or HLX50_20410 or HLX50_20455 or HLX50_23135 or (HLX50_12415 and HLX50_22715)

25411. MNXR188119_c8_r
   MNXM40333 + MNXM1103285 → MNXM3 + MNXM1101285  (cytosol_8)
   Genes: HLX50_22065

25412. MNXR95444_c8
   MNXM3 → MNXM11 + MNXM243  (cytosol_8)
   Genes: HLX50_04645 or HLX50_05235

25413. MNXR95886_c8
   H2O + MNXM243 → MNXM1 + MNXM728294  (cytosol_8)
   Genes: HLX50_02260 or HLX50_03505 or HLX50_10250 or HLX50_16345 or HLX50_19780 or HLX50_22490

25414. MNXR101242_c8_r
   MNXM1 + MNXM738702 + MNXM2124 → MNXM5 + MNXM737787  (cytosol_8)
   Genes: HLX50_03905

25415. MNXR110357_c8_r
   MNXM5 + MNXM735225 → MNXM1 + MNXM738702 + MNXM3506  (cytosol_8)
   Genes: HLX50_09540 or HLX50_09810

25416. MNXR189886_c8_r
   MNXM1 + MNXM1105881 + MNXM1102128 → H2O + MNXM1104529  (cytosol_8)
   Genes: HLX50_15320 or HLX50_23230

25417. MNXR146927_c8
   2 MNXM8 + H2O + MNXM1104529 → 3 MNXM1 + 2 MNXM10 + MNXM740283  (cytosol_8)
   Genes: HLX50_12885

25418. MNXR191943_c8_r
   MNXM1 + MNXM10 + MNXM1108073 → MNXM8 + MNXM9 + MNXM739946  (cytosol_8)
   Genes: HLX50_08465 or HLX50_19205

25419. MNXR153519_c8_r
   MNXM77 + MNXM739946 → MNXM1106095  (cytosol_8)

25420. MNXR151536_c8_r
   MNXM735090 + MNXM739946 → MNXM730763  (cytosol_8)
   Genes: HLX50_04210 and HLX50_04215

25421. MNXR151535_c8
   MNXM730763 → MNXM739945 + MNXM735090  (cytosol_8)
   Genes: HLX50_04215

25422. MNXR146597_c8
   MNXM737787 + MNXM735090 → H2O + MNXM741553  (cytosol_8)
   Genes: HLX50_04210

25423. MNXR146604_c8
   MNXM3 + MNXM741553 + MNXM90755 → MNXM1 + MNXM11 + MNXM728294 + MNXM741203  (cytosol_8)
   Genes: HLX50_20950

25424. MNXR106406_c8_r
   MNXM1 + MNXM3 + MNXM2949 → MNXM40333 + MNXM56896  (cytosol_8)
   Genes: HLX50_22065

25425. MNXR96085_c8_r
   MNXM40333 + MNXM1177 → MNXM3 + MNXM1108206  (cytosol_8)
   Genes: HLX50_19095 or HLX50_22650

25426. MNXR96091_c8
   MNXM1108206 + MNXM232 → MNXM1 + MNXM191 + MNXM599  (cytosol_8)
   Genes: HLX50_06800

25427. MNXR190555_c8_r
   MNXM1 + MNXM1101977 + MNXM1128 → MNXM1102072  (cytosol_8)
   Genes: HLX50_07185

25428. MNXR149828_c8
   MNXM1102072 + MNXM2152 → MNXM1102167 + MNXM739345  (cytosol_8)
   Genes: HLX50_04270 or HLX50_22380

25429. MNXR145912_c8
   MNXM1102072 + MNXM739345 → MNXM1 + MNXM1102167 + MNXM1290  (cytosol_8)
   Genes: HLX50_01605

25430. MNXR134211_c8_r
   2 MNXM1 + MNXM78362 → MNXM1108136 + MNXM726711  (cytosol_8)
   Genes: HLX50_10320

25431. MNXR146433_c8_r
   MNXM726711 + MNXM740871 → 2 MNXM1 + MNXM1104857  (cytosol_8)
   Genes: HLX50_04270

25432. MNXR106663_c8_r
   MNXM1 + MNXM738702 + MNXM1106093 → MNXM5 + MNXM727276 + MNXM244  (cytosol_8)
   Genes: HLX50_10420

25433. MNXR94902_c8_r
   MNXM1 + MNXM10 + MNXM244 → MNXM8 + MNXM872  (cytosol_8)
   Genes: HLX50_09770 or HLX50_23190

25434. MNXR94902_c8
   MNXM8 + MNXM872 → MNXM1 + MNXM10 + MNXM244  (cytosol_8)
   Genes: HLX50_09770 or HLX50_23190

25435. MNXR189677_c8_r
   MNXM1 + MNXM10 + MNXM1102164 → MNXM8 + MNXM1105941  (cytosol_8)
   Genes: HLX50_12765 or HLX50_12795

25436. MNXR189677_c8
   MNXM8 + MNXM1105941 → MNXM1 + MNXM10 + MNXM1102164  (cytosol_8)
   Genes: HLX50_12765 or HLX50_12795

25437. MNXR105209_c8_r
   2 MNXM1 + MNXM10 + MNXM164 → MNXM8 + H2O + MNXM577  (cytosol_8)
   Genes: HLX50_05355 or HLX50_09775 or HLX50_10420 or HLX50_18945 or HLX50_19225

25438. MNXR105209_c8
   MNXM8 + H2O + MNXM577 → 2 MNXM1 + MNXM10 + MNXM164  (cytosol_8)
   Genes: HLX50_05355 or HLX50_09775 or HLX50_10420 or HLX50_18945 or HLX50_19225

25439. MNXR96365_c8_r
   2 MNXM1 + MNXM10 + MNXM217 → MNXM8 + H2O + MNXM371  (cytosol_8)
   Genes: HLX50_05355 or HLX50_09775 or HLX50_10420 or HLX50_18945 or HLX50_19225

25440. MNXR96365_c8
   MNXM8 + H2O + MNXM371 → 2 MNXM1 + MNXM10 + MNXM217  (cytosol_8)
   Genes: HLX50_05355 or HLX50_09775 or HLX50_10420 or HLX50_18945 or HLX50_19225

25441. MNXR107167_c8_r
   MNXM1 + MNXM10 + MNXM734590 → MNXM8 + MNXM1107139  (cytosol_8)
   Genes: HLX50_18905

25442. MNXR107167_c8
   MNXM8 + MNXM1107139 → MNXM1 + MNXM10 + MNXM734590  (cytosol_8)
   Genes: HLX50_18905

25443. MNXR147471_c8_r
   MNXM1 + MNXM10 + MNXM315 → MNXM8 + MNXM1100481  (cytosol_8)
   Genes: HLX50_11865

25444. MNXR147471_c8
   MNXM8 + MNXM1100481 → MNXM1 + MNXM10 + MNXM315  (cytosol_8)
   Genes: HLX50_11865

25445. MNXR146215_c8_r
   2 MNXM1 + MNXM10 + MNXM1107683 → MNXM8 + H2O + MNXM1105990  (cytosol_8)
   Genes: HLX50_02045

25446. MNXR146215_c8
   MNXM8 + H2O + MNXM1105990 → 2 MNXM1 + MNXM10 + MNXM1107683  (cytosol_8)
   Genes: HLX50_02045

25447. MNXR189842_c8_r
   MNXM1 + MNXM10 + MNXM1105990 → MNXM8 + MNXM1102094  (cytosol_8)
   Genes: HLX50_21315

25448. MNXR189842_c8
   MNXM8 + MNXM1102094 → MNXM1 + MNXM10 + MNXM1105990  (cytosol_8)
   Genes: HLX50_21315

25449. MNXR97399_c8_r
   MNXM1 + MNXM10 + MNXM617 → MNXM8 + MNXM281  (cytosol_8)
   Genes: HLX50_01315 or HLX50_08790 or HLX50_21035

25450. MNXR101339_c8
   MNXM8 + MNXM1608 → MNXM10 + MNXM23 + MNXM13  (cytosol_8)
   Genes: HLX50_19545

25451. MNXR107413_c8_r
   MNXM1 + MNXM10 + MNXM732880 → MNXM8 + MNXM1118  (cytosol_8)
   Genes: HLX50_18905

25452. MNXR107413_c8
   MNXM8 + MNXM1118 → MNXM1 + MNXM10 + MNXM732880  (cytosol_8)
   Genes: HLX50_18905

25453. MNXR195417_c8_r
   MNXM1 + MNXM10 + MNXM1467 → MNXM8 + MNXM1137655  (cytosol_8)
   Genes: HLX50_11870

25454. MNXR195417_c8
   MNXM8 + MNXM1137655 → MNXM1 + MNXM10 + MNXM1467  (cytosol_8)
   Genes: HLX50_11870

25455. MNXR195419_c8_r
   MNXM1 + MNXM10 + MNXM1137655 → MNXM8 + MNXM3413  (cytosol_8)
   Genes: HLX50_11870

25456. MNXR195419_c8
   MNXM8 + MNXM3413 → MNXM1 + MNXM10 + MNXM1137655  (cytosol_8)
   Genes: HLX50_11870

25457. MNXR145252_c8_r
   MNXM1 + MNXM10 + MNXM734122 → MNXM8 + MNXM733896  (cytosol_8)
   Genes: HLX50_09400

25458. MNXR145252_c8
   MNXM8 + MNXM733896 → MNXM1 + MNXM10 + MNXM734122  (cytosol_8)
   Genes: HLX50_09400

25459. MNXR147647_c8_r
   MNXM1 + MNXM10 + MNXM1637 → MNXM8 + MNXM1105737  (cytosol_8)
   Genes: HLX50_02690

25460. MNXR147647_c8
   MNXM8 + MNXM1105737 → MNXM1 + MNXM10 + MNXM1637  (cytosol_8)
   Genes: HLX50_02690

25461. MNXR152947_c8_r
   MNXM1 + MNXM10 + MNXM737266 → MNXM8 + H2O + MNXM473  (cytosol_8)
   Genes: HLX50_05355 or HLX50_09775 or HLX50_10420 or HLX50_18945 or HLX50_19225

25462. MNXR95722_c8_r
   MNXM1 + MNXM10 + MNXM473 → MNXM8 + MNXM2476  (cytosol_8)
   Genes: HLX50_21315

25463. MNXR95722_c8
   MNXM8 + MNXM2476 → MNXM1 + MNXM10 + MNXM473  (cytosol_8)
   Genes: HLX50_21315

25464. MNXR105348_c8_r
   2 MNXM1 + MNXM10 + MNXM850 → MNXM8 + H2O + MNXM4270  (cytosol_8)
   Genes: HLX50_05355 or HLX50_09775 or HLX50_10420 or HLX50_18945 or HLX50_19225

25465. MNXR105348_c8
   MNXM8 + H2O + MNXM4270 → 2 MNXM1 + MNXM10 + MNXM850  (cytosol_8)
   Genes: HLX50_05355 or HLX50_09775 or HLX50_10420 or HLX50_18945 or HLX50_19225

25466. MNXR95004_c8_r
   2 MNXM1 + MNXM10 + MNXM735208 → MNXM8 + H2O + MNXM479  (cytosol_8)
   Genes: HLX50_05355 or HLX50_09775 or HLX50_10420 or HLX50_18945 or HLX50_19225

25467. MNXR95004_c8
   MNXM8 + H2O + MNXM479 → 2 MNXM1 + MNXM10 + MNXM735208  (cytosol_8)
   Genes: HLX50_05355 or HLX50_09775 or HLX50_10420 or HLX50_18945 or HLX50_19225

25468. MNXR151464_c8_r
   2 MNXM1 + MNXM10 + MNXM730246 → MNXM8 + H2O + MNXM726701  (cytosol_8)
   Genes: HLX50_05355 or HLX50_09775 or HLX50_10420 or HLX50_18945 or HLX50_19225

25469. MNXR145228_c8
   H2O + MNXM726701 → MNXM1 + MNXM39 + MNXM1107795  (cytosol_8)
   Genes: HLX50_16370 or HLX50_17350

25470. MNXR95726_c8_r
   MNXM1 + MNXM738702 + MNXM75 → MNXM5 + MNXM1108092  (cytosol_8)
   Genes: HLX50_09540 or HLX50_09810

25471. MNXR173721_c8
   MNXM1108092 + MNXM723089 → MNXM75 + MNXM13204  (cytosol_8)
   Genes: HLX50_18950

25472. MNXR152585_c8
   2 MNXM731953 + MNXM13204 → 2 MNXM1 + 2 MNXM731962 + MNXM723089  (cytosol_8)
   Genes: HLX50_22775 and HLX50_22770

25473. MNXR106904_c8_r
   2 MNXM1 + MNXM738702 + MNXM164 → H2O + MNXM5 + MNXM577  (cytosol_8)
   Genes: HLX50_07855

25474. MNXR141366_c8_r
   MNXM5 + MNXM739671 → MNXM1 + MNXM738702 + MNXM4498  (cytosol_8)
   Genes: HLX50_09540 or HLX50_09810

25475. MNXR143465_c8_r
   MNXM1 + MNXM738702 + MNXM730221 → MNXM5 + MNXM726662  (cytosol_8)
   Genes: HLX50_11865

25476. MNXR94943_c8_r
   MNXM5 + MNXM5389 → MNXM1 + MNXM738702 + MNXM6837  (cytosol_8)
   Genes: HLX50_10105

25477. MNXR106982_c8_r
   2 MNXM1 + MNXM738702 + MNXM217 → H2O + MNXM5 + MNXM371  (cytosol_8)
   Genes: HLX50_07855

25478. MNXR107164_c8_r
   MNXM727657 + MNXM371 → MNXM1106179  (cytosol_8)
   Genes: HLX50_09770 or HLX50_23190

25479. MNXR107164_c8
   MNXM1106179 → MNXM727657 + MNXM371  (cytosol_8)
   Genes: HLX50_09770 or HLX50_23190

25480. MNXR147845_c8_r
   MNXM727657 + MNXM736420 → MNXM728224  (cytosol_8)
   Genes: HLX50_09770 or HLX50_23190

25481. MNXR147845_c8
   MNXM728224 → MNXM727657 + MNXM736420  (cytosol_8)
   Genes: HLX50_09770 or HLX50_23190

25482. MNXR94945_c8_r
   MNXM5 + MNXM5390 → MNXM1 + MNXM738702 + MNXM6838  (cytosol_8)
   Genes: HLX50_10105

25483. MNXR147598_c8_r
   MNXM1 + MNXM738702 + MNXM732880 → MNXM5 + MNXM1118  (cytosol_8)
   Genes: HLX50_09540 or HLX50_09810

25484. MNXR94947_c8_r
   MNXM5 + MNXM6556 → MNXM1 + MNXM738702 + MNXM6839  (cytosol_8)
   Genes: HLX50_10105